Phenylalanine metabolism in Streptococcus salivarius (strain 57.I)
Subsystem of Path2Models BMID000000142758, a genome-scale metabolic model of Streptococcus salivarius (strain 57.I). It holds 5 reactions and 2 genes.
The model assigns no subsystems; reactions are grouped by the KEGG pathway of their KEGG reaction, so a group may be only a fragment of its pathway. Arrows are two-way because the pipeline did not curate directions.

- 2-oxoglutarate + L-phenylalanine <=> keto-phenylpyruvate + L-glutamate in the intracellular. L-Phenylalanine:2-oxoglutarate aminotransferase (EC 2.6.1.1, 2.6.1.24, 2.6.1.42, 2.6.1.5, 2.6.1.57, 2.6.1.58, 2.6.1.60, 2.6.1.7, 2.6.1.9), encoded by Ssal_01325. KEGG R00694.
- H2O + NAD(+) + L-phenylalanine <=> H(+) + NADH(2-) + NH4(+) + keto-phenylpyruvate in the intracellular. L-phenylalanine:NAD+ oxidoreductase (deaminating) (EC 1.4.1.20, 1.4.1.9), encoded by Ssal_01325. KEGG R00688.
- H(+) + NADH(2-) + acetyl-CoA(4-) <=> CoA + acetaldehyde + NAD(+) in the intracellular. acetaldehyde:NAD+ oxidoreductase (CoA-acetylating) (EC 1.2.1.10), encoded by Ssal_00122. KEGG R00228.
- H2O + dioxygen + L-phenylalanine <=> NH4(+) + keto-phenylpyruvate + hydrogen peroxide in the intracellular. L-Phenylalanine:oxygen oxidoreductase (deaminating) (EC 1.4.3.2), encoded by Ssal_01325. KEGG R00689.
- pyruvate + L-phenylalanine <=> keto-phenylpyruvate + L-alanine zwitterion in the intracellular. L-phenylalanine:pyruvate aminotransferase (EC 2.6.1.58), encoded by Ssal_01325. KEGG R00692.